One subsystem of iHsaEC21_CLEAN_with_HMPV_VBOF (MSBIDynamics/HMPV-Host-VBOF), a genome-scale metabolic model of an organism or community that the file does not name: 5 reactions and 47 genes (part 2 of 2).
The model file names no subsystems; reactions are grouped by the subsystem or pathway that their identifiers have in BiGG, VMH, KEGG or MetaCyc, so a group may be only a fragment of its pathway.

(continued) ATP5G3 and ATP5F1 and ATP5H and NSF and ATP5J2) or (ATP5G2 and ATP5I and ATP5L and ATP5J2 and ATP5J and NSF and ATP5H and ATP5F1) or (ATP5H and ATP5F1 and ATP5G1 and ATP5J and NSF and ATP5L and ATP5J2 and ATP5I) or (ATP5L and ATP5J and ATP5I and ATP5G3 and ATP5F1 and ATP5H and NSF and ATP5J2) or (ATP5H and ATP5F1 and NSF and ATP5L and ATP5J2 and ATP5G3 and ATP5J and ATP5I) or (ATP5L and ATP5F1 and ATP5I and ATP5G3 and ATP5H and NSF and ATP5J and ATP5J2) or (NSF and ATP5G3 and ATP5H and ATP5F1 and ATP5I and ATP5J and ATP5L and ATP5J2) or (ATP5I and ATP5G2 and ATP5J and ATP5J2 and ATP5L and NSF and ATP5F1 and ATP5H) or (ATP5F1 and ATP5G3 and ATP5H and NSF and ATP5J2 and ATP5L and ATP5J and ATP5I) or (ATP5J and NSF and ATP5G1 and ATP5H and ATP5F1 and ATP5I and ATP5J2 and ATP5L) or (ATP5I and ATP5G3 and ATP5J and ATP5J2 and ATP5L and NSF and ATP5F1 and ATP5H) or (ATP5J2 and ATP5L and ATP5I and ATP5F1 and ATP5G3 and ATP5H and NSF and ATP5J) or (ATP5H and ATP5F1 and ATP5G1 and NSF and ATP5L and ATP5J2 and ATP5J and ATP5I) or (ATP5F1 and ATP5G3 and ATP5H and NSF and ATP5J2 and ATP5L and ATP5I and ATP5J) or (ATP5H and ATP5F1 and ATP5J and NSF and ATP5L and ATP5J2 and ATP5G3 and ATP5I) or (ATP5I and ATP5L and ATP5J2 and NSF and ATP5J and ATP5G1 and ATP5H and ATP5F1) or (ATP5J and NSF and ATP5J2 and ATP5H and ATP5F1 and ATP5I and ATP5G2 and ATP5L) or (NSF and ATP5J and ATP5G3 and ATP5H and ATP5I and ATP5F1 and ATP5J2 and ATP5L) or (ATP5F1 and ATP5H and ATP5J and NSF and ATP5L and ATP5J2 and ATP5I and ATP5G3) or (ATP5G3 and ATP5H and ATP5F1 and ATP5J and NSF and ATP5J2 and ATP5L and ATP5I) or (NSF and ATP5H and ATP5F1 and ATP5J and ATP5G2 and ATP5I and ATP5L and ATP5J2) or (ATP5J2 and ATP5L and ATP5J and ATP5F1 and ATP5I and ATP5H and ATP5G1 and NSF) or (ATP5J2 and ATP5L and ATP5I and ATP5J and ATP5F1 and ATP5G3 and ATP5H and NSF) or (ATP5H and ATP5G3 and NSF and ATP5J and ATP5J2 and ATP5L and ATP5F1 and ATP5I) or (ATP5G3 and ATP5I and ATP5J and ATP5L and ATP5J2 and NSF and ATP5H and ATP5F1) or (ATP5H and ATP5F1 and NSF and ATP5L and ATP5J2 and ATP5J and ATP5G2 and ATP5I) or (NSF and ATP5H and ATP5F1 and ATP5I and ATP5J and ATP5G3 and ATP5J2 and ATP5L) or (ATP5J and ATP5L and ATP5I and ATP5G2 and ATP5F1 and ATP5H and NSF and ATP5J2) or (ATP5F1 and ATP5H and NSF and ATP5G1 and ATP5J2 and ATP5L and ATP5I and ATP5J) or (NSF and ATP5H and ATP5F1 and ATP5I and ATP5G2 and ATP5J and ATP5L and ATP5J2) or (ATP5H and ATP5G3 and NSF and ATP5L and ATP5J2 and ATP5I and ATP5J and ATP5F1) or (ATP5L and ATP5J2 and ATP5J and ATP5I and ATP5G3 and ATP5F1 and ATP5H and NSF) or (NSF and ATP5J and ATP5J2 and ATP5G3 and ATP5H and ATP5F1 and ATP5I and ATP5L) or (ATP5F1 and ATP5J and ATP5I and ATP5J2 and ATP5L and NSF and ATP5G3 and ATP5H) or (NSF and ATP5H and ATP5F1 and ATP5G2 and ATP5J and ATP5I and ATP5L and ATP5J2) or (NSF and ATP5H and ATP5F1 and ATP5G3 and ATP5I and ATP5J2 and ATP5J and ATP5L) or (ATP5J and ATP5J2 and NSF and ATP5G3 and ATP5H and ATP5F1 and ATP5I and ATP5L) or (ATP5G3 and ATP5I and ATP5F1 and ATP5J and ATP5L and ATP5J2 and NSF and ATP5H) or (ATP5J and NSF and ATP5F1 and ATP5H and ATP5G3 and ATP5I and ATP5L and ATP5J2) or (NSF and ATP5J and ATP5H and ATP5G1 and ATP5F1 and ATP5I and ATP5J2 and ATP5L) or (ATP5F1 and ATP5I and ATP5G2 and ATP5J and ATP5L and NSF and ATP5J2 and ATP5H) or (ATP5J2 and NSF and ATP5G3 and ATP5H and ATP5F1 and ATP5J and ATP5I and ATP5L) or (ATP5L and ATP5I and ATP5G2 and ATP5F1 and ATP5H and NSF and ATP5J and ATP5J2) or (ATP5I and ATP5J and ATP5L and ATP5J2 and NSF and ATP5G3 and ATP5H and ATP5F1) or (ATP5I and ATP5F1 and ATP5J2 and ATP5L and NSF and ATP5J and ATP5G1 and ATP5H) or (ATP5H and ATP5F1 and ATP5G3 and NSF and ATP5J2 and ATP5L and ATP5J and ATP5I) or (ATP5F1 and ATP5H and NSF and ATP5J and ATP5J2 and ATP5L and ATP5I and ATP5G2) or (NSF and ATP5H and ATP5G2 and ATP5J and ATP5F1 and ATP5I and ATP5L and ATP5J2) or (ATP5H and NSF and ATP5J2 and ATP5L and ATP5I and ATP5F1 and ATP5J and ATP5G2) or (NSF and ATP5F1 and ATP5H and ATP5I and ATP5G3 and ATP5J and ATP5J2 and ATP5L) or (NSF and ATP5J2 and ATP5G3 and ATP5F1 and ATP5H and ATP5I and ATP5J and ATP5L) or (NSF and ATP5H and ATP5F1 and ATP5G2 and ATP5I and ATP5J and ATP5L and ATP5J2) or (ATP5F1 and ATP5H and NSF and ATP5J and ATP5J2 and ATP5L and ATP5I and ATP5G2) or (ATP5J2 and ATP5L and ATP5G2 and ATP5J and ATP5I and ATP5F1 and ATP5H and NSF) or (ATP5L and ATP5I and ATP5G3 and ATP5F1 and ATP5H and NSF and ATP5J and ATP5J2) or (ATP5L and ATP5I and ATP5H and ATP5F1 and ATP5G1 and NSF and ATP5J and ATP5J2) or (ATP5H and ATP5G3 and NSF and ATP5J2 and ATP5L and ATP5I and ATP5F1 and ATP5J) or (ATP5H and ATP5J and NSF and ATP5L and ATP5J2 and ATP5G2 and ATP5I and ATP5F1) or (ATP5F1 and ATP5H and NSF and ATP5J2 and ATP5L and ATP5G2 and ATP5J and ATP5I) or (ATP5H and ATP5F1 and ATP5G1 and NSF and ATP5L and ATP5J2 and ATP5J and ATP5I) or (ATP5L and ATP5J and ATP5I and ATP5F1 and ATP5G3 and ATP5H and NSF and ATP5J2) or (ATP5G3 and ATP5H and ATP5F1 and NSF and ATP5L and ATP5J2 and ATP5J and ATP5I) or (ATP5J2 and ATP5L and ATP5I and ATP5J and ATP5F1 and ATP5H and NSF and ATP5G1) or (ATP5I and ATP5L and ATP5J and NSF and ATP5G1 and ATP5J2 and ATP5F1 and ATP5H) or (ATP5G3 and ATP5H and ATP5J and NSF and ATP5L and ATP5J2 and ATP5I and ATP5F1) or (ATP5J and NSF and ATP5H and ATP5F1 and ATP5G2 and ATP5I and ATP5L and ATP5J2) or (ATP5G3 and ATP5J and ATP5F1 and ATP5I and ATP5L and ATP5J2 and NSF and ATP5H) or (ATP5J and ATP5F1 and ATP5I and ATP5L and ATP5J2 and NSF and ATP5G1 and ATP5H) or (ATP5G1 and NSF and ATP5J2 and ATP5F1 and ATP5H and ATP5I and ATP5L and ATP5J) or (ATP5H and ATP5G3 and ATP5J2 and NSF and ATP5J and ATP5L and ATP5F1 and ATP5I) or (ATP5H and ATP5G1 and NSF and ATP5J2 and ATP5L and ATP5F1 and ATP5I and ATP5J) or (ATP5L and ATP5G2 and ATP5J and ATP5F1 and ATP5I and ATP5H and ATP5J2 and NSF) or (ATP5J and ATP5I and ATP5L and ATP5J2 and NSF and ATP5G1 and ATP5H and ATP5F1) or (ATP5L and ATP5I and ATP5F1 and ATP5J and ATP5H and ATP5G1 and ATP5J2 and NSF) or (ATP5J2 and ATP5L and ATP5F1 and ATP5I and ATP5G3 and ATP5H and NSF and ATP5J) or (ATP5H and ATP5F1 and NSF and ATP5L and ATP5J2 and ATP5G2 and ATP5J and ATP5I) or (NSF and ATP5G3 and ATP5H and ATP5F1 and ATP5I and ATP5J2 and ATP5L and ATP5J) or (ATP5G1 and NSF and ATP5F1 and ATP5H and ATP5I and ATP5J and ATP5J2 and ATP5L) or (NSF and ATP5J and ATP5J2 and ATP5G3 and ATP5H and ATP5F1 and ATP5I and ATP5L) or (ATP5G1 and NSF and ATP5H and ATP5J and ATP5F1 and ATP5I and ATP5J2 and ATP5L) or (NSF and ATP5J and ATP5H and ATP5F1 and ATP5I and ATP5G2 and ATP5J2 and ATP5L) or (ATP5F1 and ATP5G1 and ATP5H and NSF and ATP5J2 and ATP5J and ATP5L and ATP5I) or (ATP5J2 and ATP5J and ATP5L and ATP5I and ATP5F1 and ATP5H and ATP5G3 and NSF) or (ATP5J and ATP5G3 and ATP5I and ATP5L and ATP5J2 and NSF and ATP5H and ATP5F1) or (ATP5I and ATP5F1 and ATP5G3 and ATP5J2 and ATP5J and ATP5L and NSF and ATP5H) or (ATP5I and ATP5L and ATP5J2 and NSF and ATP5J and ATP5H and ATP5F1 and ATP5G3) or (ATP5L and ATP5J2 and ATP5G2 and ATP5J and ATP5I and ATP5H and ATP5F1 and NSF) or (ATP5I and ATP5L and ATP5J and ATP5J2 and ATP5G1 and NSF and ATP5H and ATP5F1) or (ATP5G2 and ATP5J and ATP5I and ATP5L and ATP5J2 and NSF and ATP5F1 and ATP5H) or (ATP5I and ATP5J2 and ATP5L and NSF and ATP5J and ATP5F1 and ATP5G3 and ATP5H) or (ATP5L and ATP5J2 and ATP5G3 and ATP5I and ATP5H and ATP5F1 and ATP5J and NSF) or (ATP5L and ATP5J2 and ATP5J and ATP5I and ATP5F1 and ATP5H and ATP5G1 and NSF) or (ATP5J and ATP5L and ATP5G2 and ATP5I and ATP5H and ATP5F1 and ATP5J2 and NSF) or (ATP5H and ATP5F1 and NSF and ATP5J and ATP5L and ATP5J2 and ATP5G3 and ATP5I) or (NSF and ATP5J and ATP5F1 and ATP5H and ATP5I and ATP5G3 and ATP5J2 and ATP5L) or (ATP5H and NSF and ATP5L and ATP5J2 and ATP5G3 and ATP5F1 and ATP5J and ATP5I) or (ATP5G2 and ATP5I and ATP5L and ATP5J2 and NSF and ATP5J and ATP5F1 and ATP5H) or (ATP5F1 and ATP5H and ATP5J2 and NSF and ATP5L and ATP5G3 and ATP5J and ATP5I) or (ATP5J2 and NSF and ATP5H and ATP5G2 and ATP5I and ATP5J and ATP5F1 and ATP5L) or (ATP5H and NSF and ATP5J and ATP5J2 and ATP5L and ATP5F1 and ATP5I and ATP5G2) or (ATP5G3 and ATP5I and ATP5J2 and ATP5J and ATP5L and NSF and ATP5H and ATP5F1) or (ATP5J and ATP5L and ATP5J2 and ATP5G2 and ATP5I and ATP5H and ATP5F1 and NSF) or (ATP5J and ATP5I and ATP5L and NSF and ATP5J2 and ATP5F1 and ATP5G3 and ATP5H) or (ATP5H and ATP5F1 and ATP5G3 and NSF and ATP5L and ATP5J2 and ATP5I and ATP5J) or (ATP5I and ATP5J2 and ATP5L and NSF and ATP5J and ATP5F1 and ATP5H and ATP5G1) or (ATP5L and ATP5G2 and ATP5J and ATP5I and ATP5H and ATP5F1 and ATP5J2 and NSF) or (ATP5L and ATP5J and ATP5I and ATP5H and ATP5F1 and ATP5J2 and ATP5G1 and NSF) or (ATP5J2 and ATP5L and ATP5F1 and ATP5I and ATP5G3 and ATP5H and ATP5J and NSF) or (ATP5J2 and ATP5L and ATP5F1 and ATP5I and ATP5J and ATP5G3 and ATP5H and NSF) or (ATP5J2 and ATP5L and ATP5F1 and ATP5J and ATP5I and ATP5G2 and ATP5H and NSF) or (ATP5H and NSF and ATP5J2 and ATP5L and ATP5J and ATP5F1 and ATP5I and ATP5G2) or (NSF and ATP5J and ATP5H and ATP5F1 and ATP5I and ATP5G2 and ATP5J2 and ATP5L) or (ATP5G3 and ATP5F1 and ATP5H and NSF and ATP5J and ATP5J2 and ATP5L and ATP5I) or (ATP5L and ATP5J2 and ATP5F1 and ATP5I and ATP5G1 and ATP5H and ATP5J and NSF) or (ATP5I and ATP5J and ATP5J2 and ATP5L and NSF and ATP5G3 and ATP5H and ATP5F1) or (ATP5J2 and ATP5L and ATP5I and ATP5F1 and ATP5G3 and ATP5H and NSF and ATP5J) or (ATP5F1 and ATP5H and ATP5J and NSF and ATP5J2 and ATP5L and ATP5G3 and ATP5I) or (NSF and ATP5H and ATP5G3 and ATP5F1 and ATP5I and ATP5J and ATP5J2 and ATP5L) or (ATP5G1 and NSF and ATP5J and ATP5F1 and ATP5H and ATP5I and ATP5J2 and ATP5L) or (ATP5J2 and ATP5L and ATP5J and ATP5I and ATP5G1 and ATP5H and ATP5F1 and NSF) or (ATP5F1 and ATP5J and ATP5I and ATP5L and NSF and ATP5J2 and ATP5G3 and ATP5H) or (NSF and ATP5J and ATP5J2 and ATP5H and ATP5F1 and ATP5I and ATP5G3 and ATP5L) or (NSF and ATP5J and ATP5H and ATP5G3 and ATP5F1 and ATP5I and ATP5J2 and ATP5L) or (ATP5J and ATP5I and ATP5J2 and ATP5L and NSF and ATP5H and ATP5G3 and ATP5F1) or (NSF and ATP5J and ATP5G3 and ATP5H and ATP5F1 and ATP5I and ATP5J2 and ATP5L) or (ATP5G3 and ATP5J and ATP5I and ATP5F1 and ATP5L and ATP5J2 and NSF and ATP5H) or (NSF and ATP5F1 and ATP5H and ATP5G1 and ATP5I and ATP5J and ATP5L and ATP5J2) or (ATP5J2 and ATP5L and ATP5I and ATP5J and ATP5G3 and ATP5F1 and ATP5H and NSF) or (NSF and ATP5F1 and ATP5H and ATP5I and ATP5G2 and ATP5J2 and ATP5J and ATP5L) or (ATP5H and ATP5G1 and NSF and ATP5L and ATP5J2 and ATP5J and ATP5I and ATP5F1) or (ATP5H and NSF and ATP5J and ATP5J2 and ATP5L and ATP5I and ATP5F1 and ATP5G2) or (NSF and ATP5G1 and ATP5J2 and ATP5F1 and ATP5H and ATP5I and ATP5J and ATP5L) or (NSF and ATP5J and ATP5G1 and ATP5F1 and ATP5H and ATP5I and ATP5L and ATP5J2) or (ATP5H and ATP5G1 and ATP5F1 and ATP5J2 and ATP5J and NSF and ATP5L and ATP5I) or (ATP5J2 and ATP5L and ATP5I and ATP5J and ATP5G3 and ATP5H and ATP5F1 and NSF) or (ATP5I and ATP5J2 and ATP5L and NSF and ATP5J and ATP5G1 and ATP5H and ATP5F1) or (ATP5I and ATP5J2 and ATP5L and NSF and ATP5J and ATP5F1 and ATP5H and ATP5G3) or (NSF and ATP5J and ATP5J2 and ATP5G1 and ATP5H and ATP5F1 and ATP5I and ATP5L) or (ATP5F1 and ATP5G1 and ATP5H and NSF and ATP5J and ATP5L and ATP5J2 and ATP5I) or (ATP5G1 and ATP5H and ATP5J2 and ATP5J and NSF and ATP5L and ATP5F1 and ATP5I) or (ATP5H and NSF and ATP5J2 and ATP5L and ATP5G3 and ATP5F1 and ATP5J and ATP5I) or (ATP5J2 and NSF and ATP5J and ATP5H and ATP5G3 and ATP5I and ATP5F1 and ATP5L) or (ATP5J2 and ATP5L and ATP5I and ATP5F1 and ATP5G3 and ATP5H and ATP5J and NSF) or (NSF and ATP5F1 and ATP5H and ATP5I and ATP5G3 and ATP5J and ATP5J2 and ATP5L) or (NSF and ATP5H and ATP5G2 and ATP5F1 and ATP5I and ATP5J and ATP5J2 and ATP5L) or (NSF and ATP5H and ATP5F1 and ATP5G3 and ATP5I and ATP5J and ATP5J2 and ATP5L) or (ATP5G2 and ATP5I and ATP5L and ATP5J2 and ATP5J and NSF and ATP5H and ATP5F1) or (ATP5J and NSF and ATP5H and ATP5G3 and ATP5I and ATP5F1 and ATP5L and ATP5J2) or (ATP5L and ATP5J2 and ATP5G2 and ATP5I and ATP5F1 and ATP5H and NSF and ATP5J) or (ATP5I and ATP5L and ATP5J2 and ATP5J and NSF and ATP5F1 and ATP5H and ATP5G3) or (ATP5H and ATP5F1 and NSF and ATP5G1 and ATP5J and ATP5J2 and ATP5L and ATP5I) or (NSF and ATP5H and ATP5F1 and ATP5G2 and ATP5J and ATP5I and ATP5L and ATP5J2) or (ATP5G1 and ATP5J and NSF and ATP5H and ATP5F1 and ATP5I and ATP5L and ATP5J2) or (ATP5G3 and ATP5H and ATP5F1 and NSF and ATP5J2 and ATP5L and ATP5J and ATP5I) or (ATP5F1 and ATP5H and NSF and ATP5L and ATP5J2 and ATP5J and ATP5I and ATP5G3) or (ATP5H and ATP5G3 and ATP5J2 and NSF and ATP5L and ATP5J and ATP5F1 and ATP5I) or (NSF and ATP5J and ATP5H and ATP5I and ATP5F1 and ATP5G2 and ATP5J2 and ATP5L) or (ATP5L and ATP5I and ATP5G1 and ATP5H and ATP5F1 and NSF and ATP5J and ATP5J2) or (ATP5L and ATP5I and ATP5G2 and ATP5F1 and ATP5H and NSF and ATP5J2 and ATP5J) or (ATP5I and ATP5J and ATP5G2 and ATP5L and NSF and ATP5J2 and ATP5H and ATP5F1) or (ATP5H and ATP5G1 and NSF and ATP5J and ATP5J2 and ATP5L and ATP5I and ATP5F1) or (ATP5L and ATP5J2 and ATP5I and ATP5F1 and ATP5H and ATP5G3 and ATP5J and NSF) or (ATP5I and ATP5L and ATP5J2 and ATP5J and NSF and ATP5G1 and ATP5H and ATP5F1) or (ATP5G1 and ATP5H and ATP5F1 and NSF and ATP5J2 and ATP5L and ATP5I and ATP5J) or (ATP5L and ATP5I and ATP5G2 and ATP5J and ATP5H and ATP5F1 and NSF and ATP5J2) or (ATP5H and ATP5J and NSF and ATP5G1 and ATP5L and ATP5J2 and ATP5I and ATP5F1) or (ATP5L and ATP5I and ATP5J and ATP5G2 and ATP5F1 and ATP5H and NSF and ATP5J2) or (ATP5G1 and NSF and ATP5H and ATP5F1 and ATP5I and ATP5J and ATP5J2 and ATP5L) or (ATP5H and NSF and ATP5J and ATP5J2 and ATP5L and ATP5G2 and ATP5F1 and ATP5I) or (ATP5H and NSF and ATP5J2 and ATP5L and ATP5I and ATP5F1 and ATP5J and ATP5G2) or (ATP5I and ATP5J and ATP5L and NSF and ATP5J2 and ATP5G3 and ATP5H and ATP5F1) or (ATP5I and ATP5F1 and ATP5J and ATP5G2 and ATP5J2 and ATP5L and NSF and ATP5H) or (NSF and ATP5H and ATP5G1 and ATP5F1 and ATP5J and ATP5I and ATP5L and ATP5J2) or (ATP5H and ATP5G3 and ATP5J and ATP5J2 and NSF and ATP5L and ATP5F1 and ATP5I) or (ATP5H and NSF and ATP5J2 and ATP5L and ATP5F1 and ATP5J and ATP5I and ATP5G3) or (NSF and ATP5J2 and ATP5F1 and ATP5H and ATP5I and ATP5J and ATP5G3 and ATP5L) or (ATP5H and ATP5F1 and NSF and ATP5G1 and ATP5L and ATP5J2 and ATP5I and ATP5J) or (NSF and ATP5G1 and ATP5F1 and ATP5H and ATP5J and ATP5I and ATP5J2 and ATP5L) or (ATP5J and ATP5I and ATP5L and ATP5J2 and NSF and ATP5H and ATP5F1 and ATP5G3) or (ATP5L and ATP5J2 and ATP5I and ATP5G3 and ATP5F1 and ATP5H and NSF and ATP5J) or (NSF and ATP5J and ATP5F1 and ATP5H and ATP5I and ATP5G2 and ATP5J2 and ATP5L) or (ATP5F1 and ATP5H and NSF and ATP5J2 and ATP5L and ATP5J and ATP5I and ATP5G2) or (ATP5H and ATP5G3 and NSF and ATP5J2 and ATP5L and ATP5I and ATP5F1 and ATP5J) or (ATP5J and NSF and ATP5J2 and ATP5G3 and ATP5F1 and ATP5H and ATP5I and ATP5L) or (ATP5J2 and ATP5L and ATP5I and ATP5J and ATP5F1 and ATP5H and ATP5G3 and NSF) or (ATP5I and ATP5F1 and ATP5J and ATP5G2 and ATP5L and NSF and ATP5J2 and ATP5H) or (ATP5J2 and ATP5L and ATP5G2 and ATP5I and ATP5H and ATP5F1 and ATP5J and NSF) or (ATP5F1 and ATP5G3 and ATP5H and NSF and ATP5J and ATP5J2 and ATP5L and ATP5I) or (ATP5F1 and ATP5H and ATP5G1 and NSF and ATP5J2 and ATP5L and ATP5I and ATP5J) or (ATP5I and ATP5F1 and ATP5G2 and ATP5L and ATP5J and NSF and ATP5J2 and ATP5H) or (ATP5J and ATP5L and ATP5J2 and ATP5I and ATP5F1 and ATP5H and ATP5G1 and NSF) or (ATP5I and ATP5L and NSF and ATP5G1 and ATP5J2 and ATP5J and ATP5H and ATP5F1) or (ATP5J and NSF and ATP5H and ATP5F1 and ATP5I and ATP5G2 and ATP5J2 and ATP5L) or (ATP5I and ATP5J2 and ATP5L and ATP5J and NSF and ATP5G1 and ATP5H and ATP5F1) or (ATP5G2 and ATP5I and ATP5J2 and ATP5L and ATP5J and NSF and ATP5H and ATP5F1) or (ATP5F1 and ATP5H and NSF and ATP5J2 and ATP5L and ATP5I and ATP5G2 and ATP5J) or (ATP5L and ATP5J2 and ATP5I and ATP5F1 and ATP5H and ATP5G3 and ATP5J and NSF) or (ATP5I and ATP5J2 and ATP5L and NSF and ATP5J and ATP5G1 and ATP5F1 and ATP5H) or (ATP5J2 and ATP5L and ATP5I and ATP5F1 and ATP5H and ATP5G1 and ATP5J and NSF) or (ATP5G1 and ATP5H and NSF and ATP5L and ATP5J2 and ATP5F1 and ATP5J and ATP5I) or (ATP5F1 and ATP5H and ATP5G1 and ATP5J and NSF and ATP5J2 and ATP5L and ATP5I) or (ATP5I and ATP5J and ATP5F1 and ATP5L and ATP5J2 and NSF and ATP5G1 and ATP5H) or (NSF and ATP5J and ATP5F1 and ATP5H and ATP5I and ATP5G2 and ATP5J2 and ATP5L) or (ATP5F1 and ATP5J and ATP5I and ATP5J2 and ATP5L and NSF and ATP5G3 and ATP5H) or (ATP5G2 and ATP5I and ATP5L and ATP5J2 and NSF and ATP5J and ATP5F1 and ATP5H) or (ATP5F1 and ATP5G1 and ATP5H and NSF and ATP5J2 and ATP5L and ATP5J and ATP5I) or (ATP5I and ATP5L and ATP5J2 and ATP5J and NSF and ATP5F1 and ATP5H and ATP5G1) or (ATP5F1 and ATP5I and ATP5L and NSF and ATP5J2 and ATP5J and ATP5G3 and ATP5H) or (ATP5I and ATP5L and ATP5J and ATP5J2 and NSF and ATP5H and ATP5G3 and ATP5F1) or (ATP5F1 and ATP5G3 and ATP5H and NSF and ATP5J and ATP5J2 and ATP5L and ATP5I) or (ATP5H and ATP5F1 and ATP5J and NSF and ATP5L and ATP5J2 and ATP5G2 and ATP5I) or (ATP5F1 and ATP5G3 and ATP5H and NSF and ATP5J and ATP5J2 and ATP5L and ATP5I) or (ATP5I and ATP5F1 and ATP5J and ATP5G2 and ATP5J2 and ATP5L and NSF and ATP5H) or (ATP5J2 and NSF and ATP5G1 and ATP5H and ATP5F1 and ATP5I and ATP5J and ATP5L) or (ATP5L and ATP5J2 and ATP5G2 and ATP5J and ATP5I and ATP5H and ATP5F1 and NSF) or (NSF and ATP5H and ATP5G3 and ATP5F1 and ATP5I and ATP5J and ATP5L and ATP5J2) or (NSF and ATP5J2 and ATP5F1 and ATP5H and ATP5I and ATP5G2 and ATP5J and ATP5L) or (NSF and ATP5H and ATP5G1 and ATP5F1 and ATP5J and ATP5I and ATP5J2 and ATP5L) or (NSF and ATP5H and ATP5F1 and ATP5I and ATP5G3 and ATP5J2 and ATP5J and ATP5L) or (ATP5L and ATP5J2 and ATP5J and ATP5I and ATP5F1 and ATP5H and ATP5G1 and NSF) or (ATP5J and ATP5J2 and ATP5L and ATP5G2 and ATP5F1 and ATP5I and ATP5H and NSF) or (ATP5H and ATP5F1 and NSF and ATP5L and ATP5J2 and ATP5J and ATP5G3 and ATP5I) or (ATP5G1 and ATP5H and ATP5F1 and ATP5J2 and NSF and ATP5L and ATP5J and ATP5I) or (NSF and ATP5J and ATP5F1 and ATP5G3 and ATP5H and ATP5I and ATP5J2 and ATP5L) or (ATP5F1 and ATP5H and ATP5J and NSF and ATP5J2 and ATP5L and ATP5I and ATP5G2) or (ATP5F1 and ATP5H and ATP5G3 and NSF and ATP5J2 and ATP5L and ATP5J and ATP5I) or (ATP5J2 and ATP5J and ATP5L and ATP5I and ATP5F1 and ATP5H and ATP5G3 and NSF) or (ATP5F1 and ATP5H and ATP5G1 and NSF and ATP5J2 and ATP5L and ATP5J and ATP5I) or (ATP5H and ATP5F1 and ATP5G1 and NSF and ATP5L and ATP5J2 and ATP5I and ATP5J) or (ATP5J2 and ATP5L and ATP5I and ATP5J and ATP5G3 and ATP5H and ATP5F1 and NSF) or (ATP5F1 and ATP5H and NSF and ATP5J and ATP5J2 and ATP5L and ATP5I and ATP5G3) or (ATP5H and ATP5G1 and NSF and ATP5J2 and ATP5L and ATP5I and ATP5F1 and ATP5J) or (NSF and ATP5J and ATP5F1 and ATP5H and ATP5I and ATP5G3 and ATP5J2 and ATP5L) or (ATP5H and ATP5F1 and NSF and ATP5L and ATP5J and ATP5J2 and ATP5G3 and ATP5I) or (ATP5J2 and ATP5J and ATP5L and ATP5G2 and ATP5I and ATP5H and ATP5F1 and NSF) or (ATP5F1 and ATP5I and ATP5G3 and ATP5J and ATP5J2 and ATP5L and NSF and ATP5H) or (ATP5I and ATP5J and ATP5G3 and ATP5J2 and ATP5L and NSF and ATP5F1 and ATP5H) or (NSF and ATP5H and ATP5J and ATP5G2 and ATP5I and ATP5F1 and ATP5L and ATP5J2) or (ATP5H and ATP5F1 and ATP5J2 and NSF and ATP5G1 and ATP5L and ATP5I and ATP5J) or (ATP5J2 and ATP5L and ATP5J and ATP5F1 and ATP5I and ATP5H and ATP5G1 and NSF) or (ATP5H and ATP5J and NSF and ATP5G1 and ATP5L and ATP5J2 and ATP5I and ATP5F1) or (ATP5J2 and ATP5J and NSF and ATP5G1 and ATP5H and ATP5F1 and ATP5I and ATP5L) or (ATP5G1 and ATP5F1 and ATP5H and NSF and ATP5L and ATP5J2 and ATP5J and ATP5I) or (ATP5J and ATP5I and ATP5J2 and ATP5L and NSF and ATP5G3 and ATP5F1 and ATP5H) or (ATP5J and ATP5L and ATP5J2 and ATP5I and ATP5H and ATP5F1 and ATP5G1 and NSF) or (NSF and ATP5H and ATP5G3 and ATP5J and ATP5F1 and ATP5I and ATP5J2 and ATP5L) or (NSF and ATP5J and ATP5H and ATP5F1 and ATP5G3 and ATP5I and ATP5L and ATP5J2) or (ATP5J2 and ATP5L and ATP5I and ATP5G3 and ATP5H and ATP5F1 and ATP5J and NSF) or (ATP5G3 and ATP5H and ATP5J2 and ATP5J and NSF and ATP5L and ATP5F1 and ATP5I) or (NSF and ATP5H and ATP5F1 and ATP5G3 and ATP5J and ATP5I and ATP5J2 and ATP5L) or (ATP5J and ATP5F1 and ATP5I and ATP5L and ATP5J2 and NSF and ATP5G3 and ATP5H) or (ATP5G1 and ATP5H and NSF and ATP5J2 and ATP5J and ATP5L and ATP5F1 and ATP5I) or (ATP5F1 and ATP5H and ATP5G3 and ATP5J and NSF and ATP5J2 and ATP5L and ATP5I) or (NSF and ATP5J and ATP5J2 and ATP5F1 and ATP5H and ATP5I and ATP5G3 and ATP5L) or (ATP5I and ATP5L and ATP5J2 and NSF and ATP5J and ATP5H and ATP5G1 and ATP5F1) or (ATP5H and NSF and ATP5J2 and ATP5L and ATP5G2 and ATP5F1 and ATP5J and ATP5I) or (ATP5F1 and ATP5G1 and ATP5H and NSF and ATP5J2 and ATP5L and ATP5J and ATP5I) or (ATP5J2 and ATP5J and ATP5L and ATP5I and ATP5G2 and ATP5H and ATP5F1 and NSF) or (ATP5G2 and ATP5I and ATP5L and ATP5J2 and ATP5J and NSF and ATP5F1 and ATP5H) or (ATP5L and ATP5I and ATP5H and ATP5G3 and ATP5F1 and ATP5J and NSF and ATP5J2) or (NSF and ATP5J and ATP5F1 and ATP5H and ATP5G3 and ATP5I and ATP5J2 and ATP5L) or (ATP5J and ATP5F1 and ATP5I and ATP5J2 and ATP5L and NSF and ATP5H and ATP5G3) or (ATP5J2 and ATP5L and ATP5I and ATP5J and ATP5F1 and ATP5G3 and ATP5H and NSF) or (ATP5F1 and ATP5I and ATP5L and ATP5J2 and ATP5G1 and NSF and ATP5J and ATP5H) or (ATP5H and ATP5G3 and ATP5F1 and NSF and ATP5J and ATP5J2 and ATP5L and ATP5I) or (ATP5J2 and ATP5L and ATP5G2 and ATP5I and ATP5J and ATP5H and ATP5F1 and NSF) or (ATP5I and ATP5G3 and ATP5J2 and ATP5L and ATP5J and NSF and ATP5F1 and ATP5H)) and ((ATP5C1 and ATP5A1 and ATP5E and ATP5D and ATP5B) or (ATP5C1 and ATP5A1 and ATP5B and ATP5E and ATP5D) or (ATP5B and ATP5D and ATP5C1 and ATP5E and ATP5A1) or (ATP5C1 and ATP5B and ATP5A1 and ATP5D and ATP5E) or (ATP5E and ATP5D and ATP5B and ATP5C1 and ATP5A1) or (ATP5D and ATP5C1 and ATP5E and ATP5A1 and ATP5B) or (ATP5C1 and ATP5A1 and ATP5B and ATP5D and ATP5E) or (ATP5B and ATP5D and ATP5A1 and ATP5E and ATP5C1) or (ATP5B and ATP5A1 and ATP5D and ATP5E and ATP5C1) or (ATP5E and ATP5D and ATP5B and ATP5C1 and ATP5A1) or (ATP5A1 and ATP5B and ATP5D and ATP5C1 and ATP5E) or (ATP5D and ATP5B and ATP5E and ATP5A1 and ATP5C1) or (ATP5C1 and ATP5D and ATP5A1 and ATP5B and ATP5E) or (ATP5D and ATP5E and ATP5C1 and ATP5A1 and ATP5B) or (ATP5B and ATP5E and ATP5C1 and ATP5D and ATP5A1) or (ATP5A1 and ATP5C1 and ATP5E and ATP5D and ATP5B) or (ATP5E and ATP5B and ATP5A1 and ATP5D and ATP5C1) or (ATP5C1 and ATP5E and ATP5A1 and ATP5D and ATP5B) or (ATP5C1 and ATP5A1 and ATP5D and ATP5B and ATP5E) or (ATP5C1 and ATP5A1 and ATP5E and ATP5B and ATP5D) or (ATP5E and ATP5B and ATP5C1 and ATP5D and ATP5A1) or (ATP5D and ATP5A1 and ATP5C1 and ATP5E and ATP5B) or (ATP5A1 and ATP5B and ATP5C1 and ATP5E and ATP5D) or (ATP5D and ATP5A1 and ATP5B and ATP5E and ATP5C1))

2. inorganic diphosphatase, EC 3.6.1.1
   H2O + Diphosphate => H+ + 2 Phosphate  (CCO-MIT-LUM)
   Genes: PPA2 or PPA2 or PPA2 or PPA2

3. thioredoxin reductase (NADPH), EC 1.8.1.9, 1.6.4.5
   NADPH + an oxidized thioredoxin + H+ => a reduced thioredoxin + NADP+  (CCO-CYTOSOL)
   Genes: TXNRD1 or TXNRD1 or TXNRD1 or TXNRD1

4. cytochrome c oxidase, mitochondrial Complex IV
   4 Ferrocytochrome C [CCO-MIT-LUM] + 7.92 H+ [CCO-MIT-LUM] + O2 [CCO-MIT-LUM] => 4 Ferricytochrome c [CCO-MIT-LUM] + 0.02 Superoxide anion [CCO-MIT-LUM] + 4 H+ [CCO-CYTOSOL] + 1.96 H2O [CCO-MIT-LUM]
   Genes: COX5B and COX2 and COX7A2L and COX4I1 and COX6B1 and COX7A2 and COX4I2 and COX6C and COX7B and COX7B2 and COX3 and COX7C and COX6A1 and COX5A and COX1 and COX7A1 and COX6A2 and COX8C and COX6B2 and COX8A

5. ubiquinol-6 cytochrome c reductase, Complex III
   Ubiquinol-10 [CCO-MIT-LUM] + 2 Ferricytochrome c [CCO-MIT-LUM] + 2 H+ [CCO-MIT-LUM] => Ubiquinone-10 [CCO-MIT-LUM] + 2 Ferrocytochrome C [CCO-MIT-LUM] + 4 H+ [CCO-CYTOSOL]
   Genes: (UQCRB and UQCRC1 and UQCR11 and UQCRQ and CYTB and UQCRFS1 and CYC1 and UQCRC2 and UQCRH and UQCR10) or (UQCRC1 and UQCR11 and UQCRQ and UQCRB and UQCR10 and UQCRH and CYC1 and UQCRFS1 and CYTB and UQCRC2)

Subsystem: Oxidative Phosphorylation